AGORA2 Campylobacter jejuni subsp jejuni S3: Biotin metabolism
Organism: Campylobacter jejuni subsp jejuni S3
15 reactions and 6 genes.

1. 8-amino-7-oxononanoate synthase (AOXSr), EC 2.3.1.47
   L-alanine + H+ + Pimeloyl-CoA ⇌ 8-Amino-7-oxononanoate + CO2 + CoA  (cytosol)

2. adenosylmethionine-8-amino-7-oxononanoate transaminase (AMAOTr), EC 2.6.1.62
   8-Amino-7-oxononanoate + S-Adenosyl-L-methionine ⇌ S-Adenosyl-4-methylthio-2-oxobutanoate + 7,8-Diaminononanoate  (cytosol)
   Genes: 718271.4.292.peg

3. dethiobiotin synthase (DBTS), EC 6.3.3.3
   ATP + CO2 + 7,8-Diaminononanoate → ADP + Dethiobiotin + 3 H+ + phosphate  (cytosol)
   Genes: 718271.4.293.peg

4. Biotin synthase (BTS4), EC 2.8.1.6
   S-Adenosyl-L-methionine + Dethiobiotin + Sulfur → Biotin + 5-Deoxyadenosine + H+ + L-methionine  (cytosol)
   Genes: 718271.4.1753.peg

5. biotin-carboxyl-carrier-protein:carbon-dioxide ligase (ADP-forming) (BTNCLi)
   Holocarboxylase (biotin covalent bound to Lys residue of apoC) + ATP + Bicarbonate → ADP + Carboxybiotin-carboxyl-carrier protein + H+ + phosphate  (cytosol)
   Genes: CJS3_RS06845 and unknown genes and CJS3_RS06840

6. Malonyl-CoA methyltransferase BioC (MALCOAMT), EC 2.1.1.197
   S-Adenosyl-L-methionine + Malonyl-CoA → S-Adenosyl-L-homocysteine + Malonyl-CoA methyl ester  (cytosol)

7. Malonyl-CoA condensation catalyzed by FabH (MALCOACD)
   H+ + Malonyl-[acyl-carrier protein] + Malonyl-CoA methyl ester → 3-ketoglutaryl-ACP methyl ester + CO2 + CoA  (cytosol)

8. 3-ketoacyl-ACP-reductase (FabG) (3OAACPR1)
   3-ketoglutaryl-ACP methyl ester + H+ + NADPH → 3-hydroxyglutaryl-ACP methyl ester + NADP+  (cytosol)

9. 3-hydroxyacyl-ACP-dehydratase (FabZ) (3HACPR1)
   3-hydroxyglutaryl-ACP methyl ester → Enoylglutaryl-ACP methyl ester + H2O  (cytosol)

10. Enoyl-ACP-reductase (FabI) (EACPR1)
   Enoylglutaryl-ACP methyl ester + H+ + NADPH → Glutaryl-ACP methyl ester + NADP+  (cytosol)

11. Glutaryl-ACP condensation catalyzed by FabB or FabF (GACPCD)
   Glutaryl-ACP methyl ester + H+ + Malonyl-[acyl-carrier protein] → 3-ketopimeloyl-ACP methyl ester + acyl carrier protein + CO2  (cytosol)

12. 3-ketoacyl-ACP-reductase (FabG) (3OAACPR2)
   3-ketopimeloyl-ACP methyl ester + H+ + NADPH → 3-hydroxypimeloyl-ACP methyl ester + NADP+  (cytosol)

13. 3-hydroxyacyl-ACP-dehydratase (FabZ) (3HACPR2)
   3-hydroxypimeloyl-ACP methyl ester → Enoylpimeloyl-ACP methyl ester + H2O  (cytosol)

14. Enoyl-ACP-reductase (FabI) (EACPR2)
   Enoylpimeloyl-ACP methyl ester + H+ + NADPH → NADP+ + Pimeloyl-ACP methyl ester  (cytosol)

15. Cleavage of ester from pimeloyl-ACP methyl ester (BioH) (PMACPME), EC 3.1.1.85
   H2O + Pimeloyl-ACP methyl ester → H+ + methanol + Pimeloyl-ACP  (cytosol)
   Genes: 718271.4.290_7.peg

Genes: 718271.4.292.peg, CJS3_RS06845, CJS3_RS06840, 718271.4.1753.peg, 718271.4.293.peg, 718271.4.290_7.peg